Chloroalkane and chloroalkene degradation - Achromobacter xylosoxidans NBRC 15126 = ATCC 27061
KEGG pathway axn00625
Organism: Achromobacter xylosoxidans NBRC 15126 = ATCC 27061 (Prokaryotes > Bacteria > Betaproteobacteria > Achromobacter)
Derived from the reference map by orthology, which does not show that the pathway is active here.
Only part of this genome's gene assignments is listed here.
Class: Metabolism > Xenobiotics biodegradation and metabolism

Reactions
* Chloroacetaldehyde => Chloroacetic acid. Chloroacetaldehyde + NAD+ + H2O <=> Chloroacetic acid + NADH + H+ (R05286, EC 1.2.1.3). Catalysed by aldehyde dehydrogenase (NAD+): AX27061_2344.
* Chloroacetic acid => Glycolate. Chloroacetic acid + H2O <=> Glycolate + Hydrochloric acid (R05287, EC 3.8.1.2). Catalysed by 2-haloacid dehalogenase: AX27061_4682.
* trans-3-Chloro-2-propene-1-ol => trans-3-Chloroallyl aldehyde. trans-3-Chloro-2-propene-1-ol + NAD+ <=> trans-3-Chloroallyl aldehyde + NADH + H+ (R05233, EC 1.1.1.1). Catalysed by S-(hydroxymethyl)glutathione dehydrogenase / alcohol dehydrogenase: AX27061_0288.
* trans-3-Chloroallyl aldehyde => trans-3-Chloroacrylic acid. trans-3-Chloroallyl aldehyde + H2O <=> trans-3-Chloroacrylic acid + 2 H+ (R05237, EC 1.2.1.3). Catalysed by aldehyde dehydrogenase (NAD+): AX27061_2344.
* cis-3-Chloro-2-propene-1-ol => cis-3-Chloroallyl aldehyde. cis-3-Chloro-2-propene-1-ol + NAD+ <=> cis-3-Chloroallyl aldehyde + NADH + H+ (R05234, EC 1.1.1.1). Catalysed by S-(hydroxymethyl)glutathione dehydrogenase / alcohol dehydrogenase: AX27061_0288.
* cis-3-Chloroallyl aldehyde => cis-3-Chloroacrylic acid. cis-3-Chloroallyl aldehyde + H2O <=> cis-3-Chloroacrylic acid + 2 H+ (R05238, EC 1.2.1.3). Catalysed by aldehyde dehydrogenase (NAD+): AX27061_2344.
